Biosynthesis of amino acids - Populus trichocarpa (black cottonwood)
KEGG pathway pop01230
Organism: Populus trichocarpa (black cottonwood) (Eukaryotes > Plants > Eudicots > Willow family)
The steps and any description are KEGG's general ones. This genome's genes are matched to them by orthology.
Class: Pathway map

This map presents a modular architecture of the biosynthesis pathways of twenty amino acids, which may be viewed as consisting of the core part and its extensions. The core part is the KEGG module for conversion of three-carbon compounds from glyceraldehyde-3P to pyruvate, together with the pathways around serine and glycine. This KEGG module is the most conserved one in the KEGG MODULE database and is found in almost all the completely sequenced genomes. The extensions are the pathways containing the reaction modules RM001, RM033, RM032, and RM002 for biosynthesis of branched-chain amino acids (left) and basic amino acids (bottom), and the pathways for biosynthesis of histidine and aromatic amino acids (top right). It is interesting to note that the so-called essential amino acids that cannot be synthesized in human and other organisms generally appear in these extensions. Furthermore, the bottom extension of basic amino acids appears to be most divergent containing multiple pathways for lysine biosynthesis and multiple gene sets for arginine biosynthesis.

Valine/isoleucine biosynthesis, pyruvate => valine / 2-oxobutanoate => isoleucine (module M00019, complete in this genome):
1. Pyruvate => (S)-2-Acetolactate. (S)-2-Acetolactate + CO2 <=> 2 Pyruvate (R00226, EC 2.2.1.6). Catalysed by acetolactate synthase I/II/III large subunit: 7454722, 7484477; acetolactate synthase I/III small subunit: 7459934, 7462122, 7464592.
2. (S)-2-Acetolactate <=> 3-Hydroxy-3-methyl-2-oxobutanoic acid (R05071, EC 1.1.1.86). Catalysed by ketol-acid reductoisomerase: 18097473, 18103025.
3. 3-Hydroxy-3-methyl-2-oxobutanoic acid => (R)-2,3-Dihydroxy-3-methylbutanoate. (R)-2,3-Dihydroxy-3-methylbutanoate + NADP+ <=> 3-Hydroxy-3-methyl-2-oxobutanoic acid + NADPH + H+ (R04440, EC 1.1.1.86). Catalysed by ketol-acid reductoisomerase: 18097473, 18103025.
* Alternative to steps 2-3: (S)-2-Acetolactate => (R)-2,3-Dihydroxy-3-methylbutanoate. (R)-2,3-Dihydroxy-3-methylbutanoate + NADP+ <=> (S)-2-Acetolactate + NADPH + H+ (R04439, EC 1.1.1.86). Catalysed by ketol-acid reductoisomerase: 18097473, 18103025.
4. (R)-2,3-Dihydroxy-3-methylbutanoate => 3-Methyl-2-oxobutanoic acid. (R)-2,3-Dihydroxy-3-methylbutanoate <=> 3-Methyl-2-oxobutanoic acid + H2O (R04441, EC 4.2.1.9). Catalysed by dihydroxy-acid dehydratase: 7460521, 7478279.
5. 3-Methyl-2-oxobutanoic acid <=> L-Valine. L-Valine + 2-Oxoglutarate <=> 3-Methyl-2-oxobutanoic acid + L-Glutamate (R01214, EC 2.6.1.42). Catalysed by branched-chain amino acid aminotransferase: 18102075, 7465551, 7467241, 7469663.
6. New starting compound: 2-Oxobutanoate => (S)-2-Aceto-2-hydroxybutanoate. Pyruvate + 2-Oxobutanoate <=> (S)-2-Aceto-2-hydroxybutanoate + CO2 (R08648, EC 2.2.1.6). Catalysed by acetolactate synthase I/II/III large subunit: 7454722, 7484477; acetolactate synthase I/III small subunit: 7459934, 7462122, 7464592.
7. (S)-2-Aceto-2-hydroxybutanoate <=> (R)-3-Hydroxy-3-methyl-2-oxopentanoate (R05069, EC 1.1.1.86). Catalysed by ketol-acid reductoisomerase: 18097473, 18103025.
8. (R)-3-Hydroxy-3-methyl-2-oxopentanoate => (R)-2,3-Dihydroxy-3-methylpentanoate. (R)-2,3-Dihydroxy-3-methylpentanoate + NADP+ <=> (R)-3-Hydroxy-3-methyl-2-oxopentanoate + NADPH + H+ (R05068, EC 1.1.1.86). Catalysed by ketol-acid reductoisomerase: 18097473, 18103025.
9. (R)-2,3-Dihydroxy-3-methylpentanoate => (S)-3-Methyl-2-oxopentanoic acid. (R)-2,3-Dihydroxy-3-methylpentanoate <=> (S)-3-Methyl-2-oxopentanoic acid + H2O (R05070, EC 4.2.1.9). Catalysed by dihydroxy-acid dehydratase: 7460521, 7478279.
10. (S)-3-Methyl-2-oxopentanoic acid <=> L-Isoleucine. L-Isoleucine + 2-Oxoglutarate <=> (S)-3-Methyl-2-oxopentanoic acid + L-Glutamate (R02199, EC 2.6.1.42). Catalysed by branched-chain amino acid aminotransferase: 18102075, 7465551, 7467241, 7469663.

Lysine biosynthesis, DAP aminotransferase pathway, aspartate => lysine (module M00527, complete in this genome):
1. L-Aspartate => 4-Phospho-L-aspartate. ATP + L-Aspartate <=> ADP + 4-Phospho-L-aspartate (R00480, EC 2.7.2.4). Catalysed by aspartate kinase: 7462009, 7488601; bifunctional aspartokinase / homoserine dehydrogenase 1: 18104351, 7455251.
2. 4-Phospho-L-aspartate => L-Aspartate 4-semialdehyde. L-Aspartate 4-semialdehyde + Orthophosphate + NADP+ <=> 4-Phospho-L-aspartate + NADPH + H+ (R02291, EC 1.2.1.11). Catalysed by aspartate-semialdehyde dehydrogenase: 7459100, 7485376.
3. L-Aspartate 4-semialdehyde => (2S,4S)-4-Hydroxy-2,3,4,5-tetrahydrodipicolinate. L-Aspartate 4-semialdehyde + Pyruvate <=> (2S,4S)-4-Hydroxy-2,3,4,5-tetrahydrodipicolinate + H2O (R10147, EC 4.3.3.7). Catalysed by 4-hydroxy-tetrahydrodipicolinate synthase: 7461723, 7488907.
4. (2S,4S)-4-Hydroxy-2,3,4,5-tetrahydrodipicolinate => 2,3,4,5-Tetrahydrodipicolinate. 2,3,4,5-Tetrahydrodipicolinate + NAD+ + H2O <=> (2S,4S)-4-Hydroxy-2,3,4,5-tetrahydrodipicolinate + NADH + H+ (R04198, EC 1.17.1.8). Catalysed by 4-hydroxy-tetrahydrodipicolinate reductase: 18106400, 7465606. Alternatively: 2,3,4,5-Tetrahydrodipicolinate + NADP+ + H2O <=> (2S,4S)-4-Hydroxy-2,3,4,5-tetrahydrodipicolinate + NADPH + H+ (R04199, EC 1.17.1.8). Catalysed by 4-hydroxy-tetrahydrodipicolinate reductase: 18106400, 7465606.
5. 2,3,4,5-Tetrahydrodipicolinate => LL-2,6-Diaminoheptanedioate. LL-2,6-Diaminoheptanedioate + 2-Oxoglutarate <=> 2,3,4,5-Tetrahydrodipicolinate + L-Glutamate + H2O (R07613, EC 2.6.1.83). Catalysed by LL-diaminopimelate aminotransferase: 18099211, 7469666, 7480177, 7495130.
6. LL-2,6-Diaminoheptanedioate <=> meso-2,6-Diaminoheptanedioate (R02735, EC 5.1.1.7). Catalysed by diaminopimelate epimerase: 7460375, 7487330.
7. meso-2,6-Diaminoheptanedioate => L-Lysine. meso-2,6-Diaminoheptanedioate <=> L-Lysine + CO2 (R00451, EC 4.1.1.20). Catalysed by diaminopimelate decarboxylase: 7464016, 7470003.

Histidine biosynthesis, PRPP => histidine (module M00026, complete in this genome):
1. 5-Phospho-alpha-D-ribose 1-diphosphate => 1-(5-Phospho-D-ribosyl)-ATP. 1-(5-Phospho-D-ribosyl)-ATP + Diphosphate <=> ATP + 5-Phospho-alpha-D-ribose 1-diphosphate (R01071, EC 2.4.2.17). Catalysed by ATP phosphoribosyltransferase: 18098303, 7455230.
2. 1-(5-Phospho-D-ribosyl)-ATP => Phosphoribosyl-AMP. 1-(5-Phospho-D-ribosyl)-ATP + H2O <=> Phosphoribosyl-AMP + Diphosphate (R04035, EC 3.6.1.31). Catalysed by phosphoribosyl-AMP cyclohydrolase / phosphoribosyl-ATP pyrophosphohydrolase: 18095493.
3. Phosphoribosyl-AMP => 5-(5-Phospho-D-ribosylaminoformimino)-1-(5-phosphoribosyl)-imidazole-4-carboxamide. Phosphoribosyl-AMP + H2O <=> 5-(5-Phospho-D-ribosylaminoformimino)-1-(5-phosphoribosyl)-imidazole-4-carboxamide (R04037, EC 3.5.4.19). Catalysed by phosphoribosyl-AMP cyclohydrolase / phosphoribosyl-ATP pyrophosphohydrolase: 18095493.
4. 5-(5-Phospho-D-ribosylaminoformimino)-1-(5-phosphoribosyl)-imidazole-4-carboxamide <=> N-(5'-Phospho-D-1'-ribulosylformimino)-5-amino-1-(5''-phospho-D-ribosyl)-4-imidazolecarboxamide (R04640, EC 5.3.1.16). Catalysed by phosphoribosylformimino-5-aminoimidazole carboxamide ribotide isomerase: 18099389, 7487374.
5. N-(5'-Phospho-D-1'-ribulosylformimino)-5-amino-1-(5''-phospho-D-ribosyl)-4-imidazolecarboxamide => D-erythro-1-(Imidazol-4-yl)glycerol 3-phosphate. N-(5'-Phospho-D-1'-ribulosylformimino)-5-amino-1-(5''-phospho-D-ribosyl)-4-imidazolecarboxamide + L-Glutamine <=> D-erythro-1-(Imidazol-4-yl)glycerol 3-phosphate + 1-(5'-Phosphoribosyl)-5-amino-4-imidazolecarboxamide + L-Glutamate (R04558, EC 4.3.2.10). Catalysed by imidazole glycerol-phosphate synthase: 7463852, 7482280.
6. D-erythro-1-(Imidazol-4-yl)glycerol 3-phosphate => 3-(Imidazol-4-yl)-2-oxopropyl phosphate. D-erythro-1-(Imidazol-4-yl)glycerol 3-phosphate <=> 3-(Imidazol-4-yl)-2-oxopropyl phosphate + H2O (R03457, EC 4.2.1.19). Catalysed by imidazoleglycerol-phosphate dehydratase: 18101552, 7474209.
7. 3-(Imidazol-4-yl)-2-oxopropyl phosphate => L-Histidinol phosphate. L-Histidinol phosphate + 2-Oxoglutarate <=> 3-(Imidazol-4-yl)-2-oxopropyl phosphate + L-Glutamate (R03243, EC 2.6.1.9). Catalysed by histidinol-phosphate aminotransferase: 18104467.
8. L-Histidinol phosphate => L-Histidinol. L-Histidinol phosphate + H2O <=> L-Histidinol + Orthophosphate (R03013, EC 3.1.3.15). Catalysed by inositol-phosphate phosphatase / L-galactose 1-phosphate phosphatase / histidinol-phosphatase: 7464008.
9. L-Histidinol => L-Histidinal. L-Histidinol + NAD+ <=> L-Histidinal + NADH + H+ (R03012, EC 1.1.1.23). Catalysed by histidinol dehydrogenase: 18103517, 7480422.
10. L-Histidinal => L-Histidine. L-Histidinal + H2O + NAD+ <=> L-Histidine + NADH + H+ (R01163, EC 1.1.1.23). Catalysed by histidinol dehydrogenase: 18103517, 7480422.

Shikimate pathway, phosphoenolpyruvate + erythrose-4P => chorismate (module M00022, complete in this genome):
1. Phosphoenolpyruvate + D-Erythrose 4-phosphate => 2-Dehydro-3-deoxy-D-arabino-heptonate 7-phosphate. Phosphoenolpyruvate + D-Erythrose 4-phosphate + H2O <=> 2-Dehydro-3-deoxy-D-arabino-heptonate 7-phosphate + Orthophosphate (R01826, EC 2.5.1.54). Catalysed by 3-deoxy-7-phosphoheptulonate synthase: 18094547, 7455197, 7461786, 7468890.
2. 2-Dehydro-3-deoxy-D-arabino-heptonate 7-phosphate => 3-Dehydroquinate. 2-Dehydro-3-deoxy-D-arabino-heptonate 7-phosphate <=> 3-Dehydroquinate + Orthophosphate (R03083, EC 4.2.3.4). Catalysed by 3-dehydroquinate synthase: 18099163.
3. 3-Dehydroquinate => 3-Dehydroshikimate. 3-Dehydroquinate <=> 3-Dehydroshikimate + H2O (R03084, EC 4.2.1.10). Catalysed by 3-dehydroquinate dehydratase / shikimate dehydrogenase: 112323234, 18098873, 7473892, 7473893, 7475389.
4. 3-Dehydroshikimate => Shikimate. Shikimate + NADP+ <=> 3-Dehydroshikimate + NADPH + H+ (R02413, EC 1.1.1.25). Catalysed by 3-dehydroquinate dehydratase / shikimate dehydrogenase: 112323234, 18098873, 7473892, 7473893, 7475389.
5. Shikimate => Shikimate 3-phosphate. ATP + Shikimate <=> ADP + Shikimate 3-phosphate (R02412, EC 2.7.1.71). Catalysed by shikimate kinase: 7468745, 7474813, 7486337.
6. Shikimate 3-phosphate => 5-O-(1-Carboxyvinyl)-3-phosphoshikimate. Phosphoenolpyruvate + Shikimate 3-phosphate <=> Orthophosphate + 5-O-(1-Carboxyvinyl)-3-phosphoshikimate (R03460, EC 2.5.1.19). Catalysed by 3-phosphoshikimate 1-carboxyvinyltransferase: 18105206, 7453965.
7. 5-O-(1-Carboxyvinyl)-3-phosphoshikimate => Chorismate. 5-O-(1-Carboxyvinyl)-3-phosphoshikimate <=> Chorismate + Orthophosphate (R01714, EC 4.2.3.5). Catalysed by chorismate synthase: 7457872, 7468413.

Methionine biosynthesis, aspartate => homoserine => methionine (module M00017, complete in this genome):
1. L-Aspartate => 4-Phospho-L-aspartate. Reaction R00480 (7462009, 7488601, 18104351, 7455251), as in step 1 of module M00527.
2. 4-Phospho-L-aspartate => L-Aspartate 4-semialdehyde. Reaction R02291 (7459100, 7485376), as in step 2 of module M00527.
3. L-Aspartate 4-semialdehyde => L-Homoserine. L-Homoserine + NAD+ <=> L-Aspartate 4-semialdehyde + NADH + H+ (R01773, EC 1.1.1.3). Catalysed by bifunctional aspartokinase / homoserine dehydrogenase 1: 18104351, 7455251. Alternatively: L-Homoserine + NADP+ <=> L-Aspartate 4-semialdehyde + NADPH + H+ (R01775, EC 1.1.1.3). Catalysed by bifunctional aspartokinase / homoserine dehydrogenase 1: 18104351, 7455251.
4. L-Homoserine => O-Succinyl-L-homoserine. Reaction R01777. No gene is listed for this step.
5. O-Succinyl-L-homoserine => L-Cystathionine. Reaction R03260. No gene is listed for this step.
6. From the product of step 3: L-Homoserine => O-Phospho-L-homoserine. ATP + L-Homoserine <=> ADP + O-Phospho-L-homoserine (R01771, EC 2.7.1.39). Catalysed by homoserine kinase: 112328620, 18098158.
7. O-Phospho-L-homoserine => L-Cystathionine. O-Phospho-L-homoserine + L-Cysteine <=> L-Cystathionine + Orthophosphate (R13363, EC 2.5.1.160). Catalysed by plant cystathionine gamma-synthase: 7482488.
8. L-Cystathionine => L-Homocysteine. L-Cystathionine + H2O <=> L-Homocysteine + Ammonia + Pyruvate (R01286, EC 4.4.1.13). Catalysed by cysteine-S-conjugate beta-lyase: 18106110.
9. L-Homocysteine => L-Methionine. 5-Methyltetrahydropteroyltri-L-glutamate + L-Homocysteine <=> Tetrahydropteroyltri-L-glutamate + L-Methionine (R04405, EC 2.1.1.14). Catalysed by 5-methyltetrahydropteroyltriglutamate--homocysteine methyltransferase: 112323225, 18098013, 7478605, 7482366.

Tryptophan biosynthesis, chorismate => tryptophan (module M00023, complete in this genome):
1. Chorismate => Anthranilate. Chorismate + Ammonia <=> Anthranilate + Pyruvate + H2O (R00985, EC 4.1.3.27). Catalysed by anthranilate synthase component I: 7468572, 7490333; anthranilate synthase component II: 7459092, 7471440. Alternatively: Chorismate + L-Glutamine <=> Anthranilate + Pyruvate + L-Glutamate (R00986, EC 4.1.3.27). Catalysed by anthranilate synthase component I: 7468572, 7490333; anthranilate synthase component II: 7459092, 7471440.
2. Anthranilate => N-(5-Phospho-D-ribosyl)anthranilate. N-(5-Phospho-D-ribosyl)anthranilate + Diphosphate <=> Anthranilate + 5-Phospho-alpha-D-ribose 1-diphosphate (R01073, EC 2.4.2.18). Catalysed by anthranilate phosphoribosyltransferase: 7456898.
3. N-(5-Phospho-D-ribosyl)anthranilate <=> 1-(2-Carboxyphenylamino)-1-deoxy-D-ribulose 5-phosphate (R03509, EC 5.3.1.24). Catalysed by phosphoribosylanthranilate isomerase: 7484915, 7494501.
4. 1-(2-Carboxyphenylamino)-1-deoxy-D-ribulose 5-phosphate => Indoleglycerol phosphate. 1-(2-Carboxyphenylamino)-1-deoxy-D-ribulose 5-phosphate <=> Indoleglycerol phosphate + CO2 + H2O (R03508, EC 4.1.1.48). Catalysed by indole-3-glycerol phosphate synthase: 7469338.
5. Indoleglycerol phosphate => L-Tryptophan. L-Serine + Indoleglycerol phosphate <=> L-Tryptophan + D-Glyceraldehyde 3-phosphate + H2O (R02722, EC 4.2.1.20). Catalysed by tryptophan synthase alpha chain: 7472004, 7476880; tryptophan synthase beta chain: 18095932, 7470939, 7485533; tryptophan synthase beta chain: 18107426.

Ornithine biosynthesis, glutamate => ornithine (module M00028, complete in this genome):
1. L-Glutamate => N-Acetyl-L-glutamate. Acetyl-CoA + L-Glutamate <=> CoA + N-Acetyl-L-glutamate (R00259, EC 2.3.1.1). Catalysed by glutamate N-acetyltransferase / amino-acid N-acetyltransferase: 18103861; amino-acid N-acetyltransferase: 7465562, 7497293.
2. N-Acetyl-L-glutamate => N-Acetyl-L-glutamate 5-phosphate. ATP + N-Acetyl-L-glutamate <=> ADP + N-Acetyl-L-glutamate 5-phosphate (R02649, EC 2.7.2.8). Catalysed by acetylglutamate kinase: 18100803, 18107575.
3. N-Acetyl-L-glutamate 5-phosphate => N-Acetyl-L-glutamate 5-semialdehyde. N-Acetyl-L-glutamate 5-semialdehyde + Orthophosphate + NADP+ <=> N-Acetyl-L-glutamate 5-phosphate + NADPH + H+ (R03443, EC 1.2.1.38). Catalysed by N-acetyl-gamma-glutamyl-phosphate reductase: 18097836.
4. N-Acetyl-L-glutamate 5-semialdehyde => N-Acetylornithine. N-Acetylornithine + 2-Oxoglutarate <=> N-Acetyl-L-glutamate 5-semialdehyde + L-Glutamate (R02283, EC 2.6.1.11). Catalysed by acetylornithine aminotransferase: 7461279, 7480435.
5. N-Acetylornithine => L-Ornithine. N-Acetylornithine + H2O <=> Acetate + L-Ornithine (R00669, EC 3.5.1.14, 3.5.1.16). Catalysed by acetylornithine deacetylase: 18094176, 18096964; aminoacylase: 18098169, 7463166, 7463357. Alternatively: N-Acetylornithine + L-Glutamate <=> L-Ornithine + N-Acetyl-L-glutamate (R02282, EC 2.3.1.35). Catalysed by glutamate N-acetyltransferase / amino-acid N-acetyltransferase: 18103861.

Glycolysis, core module involving three-carbon compounds (module M00002, complete in this genome):
1. Glycerone phosphate <=> D-Glyceraldehyde 3-phosphate. D-Glyceraldehyde 3-phosphate <=> Glycerone phosphate (R01015, EC 5.3.1.1). Catalysed by triosephosphate isomerase (TIM): 7453631, 7458145, 7465110, 7487962, 7488116, 7494267.
2. D-Glyceraldehyde 3-phosphate <=> 3-Phospho-D-glyceroyl phosphate. D-Glyceraldehyde 3-phosphate + Orthophosphate + NAD+ <=> 3-Phospho-D-glyceroyl phosphate + NADH + H+ (R01061, EC 1.2.1.12). Catalysed by glyceraldehyde 3-phosphate dehydrogenase (phosphorylating): 7454689, 7460038, 7460675, 7467691, 7480933, 7481599, 7484457.
3. 3-Phospho-D-glyceroyl phosphate <=> 3-Phospho-D-glycerate. ATP + 3-Phospho-D-glycerate <=> ADP + 3-Phospho-D-glyceroyl phosphate (R01512, EC 2.7.2.3). Catalysed by phosphoglycerate kinase: 7460679, 7467630, 7481598, 7492954, 7496585.
4. 3-Phospho-D-glycerate <=> 2-Phospho-D-glycerate. 2-Phospho-D-glycerate <=> 3-Phospho-D-glycerate (R01518, EC 5.4.2.11, 5.4.2.12). Catalysed by 2,3-bisphosphoglycerate-dependent phosphoglycerate mutase: 7463204, 7468907, 7477096; 2,3-bisphosphoglycerate-independent phosphoglycerate mutase: 18100041, 7472502; 2,3-bisphosphoglycerate-dependent phosphoglycerate mutase: 7477959.
5. 2-Phospho-D-glycerate <=> Phosphoenolpyruvate. 2-Phospho-D-glycerate <=> Phosphoenolpyruvate + H2O (R00658, EC 4.2.1.11). Catalysed by enolase 1/2/3: 18100078, 18102017, 7481831, 7482178, 7487078.
6. Phosphoenolpyruvate => Pyruvate. ATP + Pyruvate <=> ADP + Phosphoenolpyruvate (R00200, EC 2.7.1.40). Catalysed by pyruvate kinase: 18096940, 18100084, 7461341, 7468465, 7468475, 7469653, 7469870, 7470762, 7473440, 7479838, 7483227, 7489681, 7489798, 7493188, 7496010, 7497765, 7498049.

Pentose phosphate pathway, non-oxidative phase, fructose-6P => ribose-5P (module M00007, complete in this genome):
1. D-Fructose 6-phosphate + D-Glyceraldehyde 3-phosphate <=> D-Erythrose 4-phosphate + D-Xylulose 5-phosphate (R01067, EC 2.2.1.1). Catalysed by transketolase: 18105204, 7453964, 7463443.
2. D-Erythrose 4-phosphate + D-Fructose 6-phosphate <=> Sedoheptulose 7-phosphate + D-Glyceraldehyde 3-phosphate. Sedoheptulose 7-phosphate + D-Glyceraldehyde 3-phosphate <=> D-Erythrose 4-phosphate + D-Fructose 6-phosphate (R08575, EC 2.2.1.2). Catalysed by transaldolase: 18093986, 7482826, 7496524.
3. Sedoheptulose 7-phosphate + D-Glyceraldehyde 3-phosphate <=> D-Ribose 5-phosphate + D-Xylulose 5-phosphate (R01641, EC 2.2.1.1). Catalysed by transketolase: 18105204, 7453964, 7463443.
4. D-Xylulose 5-phosphate <=> D-Ribulose 5-phosphate. D-Ribulose 5-phosphate <=> D-Xylulose 5-phosphate (R01529, EC 5.1.3.1). Catalysed by ribulose-phosphate 3-epimerase: 112327520, 18105789.
5. D-Ribulose 5-phosphate <=> D-Ribose 5-phosphate. D-Ribose 5-phosphate <=> D-Ribulose 5-phosphate (R01056, EC 5.3.1.6). Catalysed by ribose 5-phosphate isomerase A: 18098956, 18099818, 7472990, 7475541, 7482872, 7484701, 7487664, 7496081.

Citrate cycle, first carbon oxidation, oxaloacetate => 2-oxoglutarate (module M00010, complete in this genome):
1. Oxaloacetate + Acetyl-CoA => Citrate. Citrate + CoA <=> Acetyl-CoA + H2O + Oxaloacetate (R00351, EC 2.3.3.1). Catalysed by citrate synthase: 18094999, 7466294, 7467622.
2. Citrate => Isocitrate. Citrate <=> cis-Aconitate + H2O (R01325, EC 4.2.1.3). Catalysed by aconitate hydratase: 18099133, 18101054, 18103734, 7468501. Then: Isocitrate <=> cis-Aconitate + H2O (R01900, EC 4.2.1.3). Catalysed by aconitate hydratase: 18099133, 18101054, 18103734, 7468501. Alternatively: Citrate <=> Isocitrate (R01324, EC 4.2.1.3). Catalysed by aconitate hydratase: 18099133, 18101054, 18103734, 7468501.
3. Isocitrate => 2-Oxoglutarate. Isocitrate + NADP+ <=> Oxalosuccinate + NADPH + H+ (R01899, EC 1.1.1.42). Catalysed by isocitrate dehydrogenase: 112325627, 7462131, 7464575, 7468338, 7487863. Then: Oxalosuccinate <=> 2-Oxoglutarate + CO2 (R00268, EC 1.1.1.42). Catalysed by isocitrate dehydrogenase: 112325627, 7462131, 7464575, 7468338, 7487863. Alternatively: Isocitrate + NADP+ <=> 2-Oxoglutarate + CO2 + NADPH + H+ (R00267, EC 1.1.1.42). Catalysed by isocitrate dehydrogenase: 112325627, 7462131, 7464575, 7468338, 7487863. Alternatively: Isocitrate + NAD+ <=> 2-Oxoglutarate + CO2 + NADH + H+ (R00709, EC 1.1.1.41). Catalysed by isocitrate dehydrogenase (NAD+): 18098135, 18100179, 7460050, 7480450, 7483082, 7486486.

Phenylalanine biosynthesis, chorismate => arogenate => phenylalanine (module M00910, complete in this genome):
1. Chorismate <=> Prephenate (R01715, EC 5.4.99.5). Catalysed by chorismate mutase: 7465419, 7492903, 7496001.
2. Prephenate => L-Arogenate. Oxaloacetate + L-Arogenate <=> L-Aspartate + Prephenate (R01731, EC 2.6.1.78). Catalysed by bifunctional aspartate aminotransferase and glutamate/aspartate-prephenate aminotransferase: 7471529, 7490231. Alternatively: L-Arogenate + 2-Oxoglutarate <=> Prephenate + L-Glutamate (R07276, EC 2.6.1.79). Catalysed by bifunctional aspartate aminotransferase and glutamate/aspartate-prephenate aminotransferase: 7471529, 7490231.
3. L-Arogenate => L-Phenylalanine. L-Arogenate <=> L-Phenylalanine + H2O + CO2 (R00691, EC 4.2.1.51, 4.2.1.91). Catalysed by arogenate/prephenate dehydratase: 18097987, 18111236, 7469086, 7478621, 7479045.

Serine biosynthesis, glycerate-3P => serine (module M00020, complete in this genome):
1. 3-Phospho-D-glycerate <=> 3-Phosphonooxypyruvate. 3-Phospho-D-glycerate + NAD+ <=> 3-Phosphonooxypyruvate + NADH + H+ (R01513, EC 1.1.1.95). Catalysed by D-3-phosphoglycerate dehydrogenase / 2-oxoglutarate reductase: 18104837, 7472681, 7490061, 7490861, 7491573, 7492063.
2. 3-Phosphonooxypyruvate <=> O-Phospho-L-serine. O-Phospho-L-serine + 2-Oxoglutarate <=> 3-Phosphonooxypyruvate + L-Glutamate (R04173, EC 2.6.1.52). Catalysed by phosphoserine aminotransferase: 7492121.
3. O-Phospho-L-serine => L-Serine. O-Phospho-L-serine + H2O <=> L-Serine + Orthophosphate (R00582, EC 3.1.3.3). Catalysed by phosphoserine phosphatase: 7484731.

Proline biosynthesis, glutamate => proline (module M00015, complete in this genome):
1. L-Glutamate => L-Glutamyl 5-phosphate. ATP + L-Glutamate <=> ADP + L-Glutamyl 5-phosphate (R00239, EC 2.7.2.11). Catalysed by delta-1-pyrroline-5-carboxylate synthetase: 18101402, 7490371.
2. L-Glutamyl 5-phosphate => L-Glutamate 5-semialdehyde. L-Glutamate 5-semialdehyde + Orthophosphate + NADP+ <=> L-Glutamyl 5-phosphate + NADPH + H+ (R03313, EC 1.2.1.41). Catalysed by delta-1-pyrroline-5-carboxylate synthetase: 18101402, 7490371.
3. L-Glutamate 5-semialdehyde => (S)-1-Pyrroline-5-carboxylate. L-Glutamate 5-semialdehyde <=> (S)-1-Pyrroline-5-carboxylate + H2O (R03314). Non-enzymatic.
4. (S)-1-Pyrroline-5-carboxylate => L-Proline. L-Proline + NADP+ <=> (S)-1-Pyrroline-5-carboxylate + NADPH + H+ (R01251, EC 1.5.1.2). Catalysed by pyrroline-5-carboxylate reductase: 7473575.

Arginine biosynthesis, ornithine => arginine (module M00844, complete in this genome):
1. Carbamoyl phosphate + L-Ornithine => L-Citrulline. Carbamoyl phosphate + L-Ornithine <=> Orthophosphate + L-Citrulline (R01398, EC 2.1.3.3). Catalysed by ornithine carbamoyltransferase: 7477624.
2. L-Citrulline + L-Aspartate => N-(L-Arginino)succinate. ATP + L-Citrulline + L-Aspartate <=> AMP + Diphosphate + N-(L-Arginino)succinate (R01954, EC 6.3.4.5). Catalysed by argininosuccinate synthase: 7490894, 7491622.
3. N-(L-Arginino)succinate => L-Arginine + Fumarate. N-(L-Arginino)succinate <=> Fumarate + L-Arginine (R01086, EC 4.3.2.1). Catalysed by argininosuccinate lyase: 7467203.

Cysteine biosynthesis, serine => cysteine (module M00021, complete in this genome):
1. L-Serine => O-Acetyl-L-serine. L-Serine + Acetyl-CoA <=> O-Acetyl-L-serine + CoA (R00586, EC 2.3.1.30). Catalysed by serine O-acetyltransferase: 18104424, 18105896, 7480451, 7485103.
2. O-Acetyl-L-serine + Hydrogen sulfide => L-Cysteine. O-Acetyl-L-serine + Hydrogen sulfide <=> L-Cysteine + Acetate (R00897, EC 2.5.1.47). Catalysed by cysteine synthase: 18098918, 18098921, 18098922, 18098924, 18098926, 18104598, 18110974, 18110977, 7473407, 7485110; L-3-cyanoalanine synthase/ cysteine synthase: 7457347, 7494093.

Phenylalanine biosynthesis, chorismate => phenylpyruvate => phenylalanine (module M00024, partly present):
1. Chorismate => Prephenate. Reaction R01715 (7465419, 7492903, 7496001), as in step 1 of module M00910.
2. Prephenate => Phenylpyruvate. Prephenate <=> Phenylpyruvate + H2O + CO2 (R01373, EC 4.2.1.51, 4.2.1.91). Catalysed by arogenate/prephenate dehydratase: 18097987, 18111236, 7469086, 7478621, 7479045.
3. Phenylpyruvate => L-Phenylalanine. L-Phenylalanine + 2-Oxoglutarate <=> Phenylpyruvate + L-Glutamate (R00694, EC 2.6.1.1, 2.6.1.9). Catalysed by aspartate aminotransferase, chloroplastic: 7465406, 7489135; histidinol-phosphate aminotransferase: 18104467; aspartate aminotransferase, cytoplasmic: 7458772, 7471541, 7471542; aspartate aminotransferase, mitochondrial: 7466303, 7468079; bifunctional aspartate aminotransferase and glutamate/aspartate-prephenate aminotransferase: 7471529, 7490231.

Isoleucine biosynthesis, pyruvate => 2-oxobutanoate (module M00535, partly present):
1. Pyruvate => (R)-2-Methylmalate. Reaction R07399. No gene is listed for this step.
2. (R)-2-Methylmalate => 2-Methylmaleate. (R)-2-Methylmalate <=> 2-Methylmaleate + H2O (R03896, EC 4.2.1.35). Catalysed by 3-isopropylmalate/(R)-2-methylmalate dehydratase large subunit: 7475426; 3-isopropylmalate/(R)-2-methylmalate dehydratase small subunit: 7465501.
3. 2-Methylmaleate => D-erythro-3-Methylmalate. 2-Methylmaleate + H2O <=> D-erythro-3-Methylmalate (R03898, EC 4.2.1.35). Catalysed by 3-isopropylmalate/(R)-2-methylmalate dehydratase large subunit: 7475426; 3-isopropylmalate/(R)-2-methylmalate dehydratase small subunit: 7465501.
4. D-erythro-3-Methylmalate => 2-Oxobutanoate. 2-Oxobutanoate + CO2 + NADH + H+ <=> D-erythro-3-Methylmalate + NAD+ (R00994, EC 1.1.1.85). Catalysed by 3-isopropylmalate dehydrogenase: 7470567.

Further reactions:
* N-Acetyl-L-citrulline => L-Citrulline. N-Acetyl-L-citrulline + H2O <=> Acetate + L-Citrulline (R09107, EC 3.5.1.16). Catalysed by acetylornithine deacetylase: 18094176, 18096964.
* L-Threonine => 2-Oxobutanoate. L-Threonine <=> 2-Oxobutanoate + Ammonia (R00996, EC 4.3.1.19). Catalysed by threonine dehydratase: 18100094.
* L-Methionine => S-Adenosyl-L-methionine. Orthophosphate + Diphosphate + S-Adenosyl-L-methionine <=> ATP + L-Methionine + H2O (R00177, EC 2.5.1.6). Catalysed by S-adenosylmethionine synthetase: 18100144, 18109929, 7468135, 7478878, 7495188, 7498224.
* L-Arginine => L-Ornithine + Urea. L-Arginine + H2O <=> L-Ornithine + Urea (R00551, EC 3.5.3.1). Catalysed by arginase: 7461711, 7497357.
* O-Phospho-L-homoserine => L-Threonine. O-Phospho-L-homoserine + H2O <=> L-Threonine + Orthophosphate (R01466, EC 4.2.3.1). Catalysed by threonine synthase: 18094846, 18096715.
* D-Fructose 6-phosphate <=> D-Fructose 1,6-bisphosphate. ATP + D-Fructose 6-phosphate <=> ADP + D-Fructose 1,6-bisphosphate (R00756, EC 2.7.1.11). Catalysed by 6-phosphofructokinase 1: 18097075, 18105991, 18107666, 7480192, 7497624.
* D-Fructose 1,6-bisphosphate <=> D-Glyceraldehyde 3-phosphate. D-Fructose 1,6-bisphosphate <=> Glycerone phosphate + D-Glyceraldehyde 3-phosphate (R01068, EC 4.1.2.13). Catalysed by fructose-bisphosphate aldolase, class I: 18100476, 18103531, 7457647, 7459807, 7463993, 7470027, 7488380, 7488954, 7495527.
* 3-(4-Hydroxyphenyl)pyruvate => L-Tyrosine. L-Tyrosine + 2-Oxoglutarate <=> 3-(4-Hydroxyphenyl)pyruvate + L-Glutamate (R00734, EC 2.6.1.1, 2.6.1.9). Catalysed by aspartate aminotransferase, chloroplastic: 7465406, 7489135; histidinol-phosphate aminotransferase: 18104467; aspartate aminotransferase, cytoplasmic: 7458772, 7471541, 7471542; aspartate aminotransferase, mitochondrial: 7466303, 7468079; bifunctional aspartate aminotransferase and glutamate/aspartate-prephenate aminotransferase: 7471529, 7490231.
* L-Arogenate => L-Tyrosine. L-Arogenate + NADP+ <=> L-Tyrosine + CO2 + NADPH + H+ (R00733, EC 1.3.1.78). Catalysed by arogenate dehydrogenase (NADP+), plant: 18094861, 18099902, 7472451.
* D-Ribose 5-phosphate => 5-Phospho-alpha-D-ribose 1-diphosphate. ATP + D-Ribose 5-phosphate <=> AMP + 5-Phospho-alpha-D-ribose 1-diphosphate (R01049, EC 2.7.6.1). Catalysed by ribose-phosphate pyrophosphokinase: 18094200, 18096937, 7469388.
* 3-Methyl-2-oxobutanoic acid => alpha-Isopropylmalate. alpha-Isopropylmalate + CoA <=> Acetyl-CoA + 3-Methyl-2-oxobutanoic acid + H2O (R01213, EC 2.3.3.13). Catalysed by 2-isopropylmalate synthase: 7486329.
* alpha-Isopropylmalate => (2R,3S)-3-Isopropylmalate. (2R,3S)-3-Isopropylmalate <=> alpha-Isopropylmalate (R10170, EC 4.2.1.33). Catalysed by 3-isopropylmalate/(R)-2-methylmalate dehydratase large subunit: 7475426; 3-isopropylmalate/(R)-2-methylmalate dehydratase small subunit: 7465501.
* (2R,3S)-3-Isopropylmalate => 4-Methyl-2-oxopentanoate. (2R,3S)-3-Isopropylmalate + NAD+ <=> 4-Methyl-2-oxopentanoate + CO2 + NADH + H+ (R10052, EC 1.1.1.85). Catalysed by 3-isopropylmalate dehydrogenase: 7470567.
* L-Aspartate <=> Oxaloacetate. L-Aspartate + 2-Oxoglutarate <=> Oxaloacetate + L-Glutamate (R00355, EC 2.6.1.1). Catalysed by aspartate aminotransferase, chloroplastic: 7465406, 7489135; aspartate aminotransferase, cytoplasmic: 7458772, 7471541, 7471542; aspartate aminotransferase, mitochondrial: 7466303, 7468079.
* L-Aspartate => L-Asparagine. ATP + L-Aspartate + L-Glutamine + H2O <=> AMP + Diphosphate + L-Asparagine + L-Glutamate (R00578, EC 6.3.5.4). Catalysed by asparagine synthase (glutamine-hydrolysing): 7454859, 7471507, 7496783.
* L-Glutamate => L-Glutamine. ATP + L-Glutamate + Ammonia <=> ADP + Orthophosphate + L-Glutamine (R00253, EC 6.3.1.2). Catalysed by glutamine synthetase: 18105568, 18106624, 18109315, 7469108, 7475932, 7485167, 7486383, 7493567.
* L-Threonine <=> Glycine. L-Threonine <=> Glycine + Acetaldehyde (R00751, EC 4.1.2.48). Catalysed by threonine aldolase: 7487180, 7487703.
* Glycine <=> L-Serine. 5,10-Methylenetetrahydrofolate + Glycine + H2O <=> Tetrahydrofolate + L-Serine (R00945, EC 2.1.2.1). Catalysed by glycine hydroxymethyltransferase: 18094907, 18107098, 7455512, 7461640, 7461838, 7462269, 7463188, 7469117, 7497767.
* L-Serine => Pyruvate. L-Serine <=> Pyruvate + Ammonia (R00220, EC 4.3.1.19). Catalysed by threonine dehydratase: 18100094.
* 2-Oxoglutarate <=> L-Glutamate. L-Alanine + 2-Oxoglutarate <=> Pyruvate + L-Glutamate (R00258, EC 2.6.1.2). Catalysed by alanine transaminase: 18094672, 7461955; glutamate--glyoxylate aminotransferase: 7460760, 7469050.
* (S)-1-Pyrroline-5-carboxylate => L-Proline. L-Proline + NAD+ <=> (S)-1-Pyrroline-5-carboxylate + NADH + H+ (R01248, EC 1.5.1.2). Catalysed by pyrroline-5-carboxylate reductase: 7473575.
* O-Phospho-L-serine => L-Cysteine. O-Phospho-L-serine + Hydrogen sulfide <=> L-Cysteine + Orthophosphate (R07274, EC 2.5.1.47). Catalysed by cysteine synthase: 18098918, 18098921, 18098922, 18098924, 18098926, 18104598, 18110974, 18110977, 7473407, 7485110.
* O-Acetyl-L-serine => S-Sulfo-L-cysteine. O-Acetyl-L-serine + Thiosulfate <=> S-Sulfo-L-cysteine + Acetate (R03132, EC 2.5.1.144). Catalysed by S-sulfo-L-cysteine synthase (O-acetyl-L-serine-dependent): 18108274.
* L-Histidinol => L-Histidine. L-Histidinol + 2 NAD+ + H2O <=> L-Histidine + 2 NADH + 2 H+ (R01158, EC 1.1.1.23). Catalysed by histidinol dehydrogenase: 18103517, 7480422.
* L-Leucine <=> 4-Methyl-2-oxopentanoate. L-Leucine + 2-Oxoglutarate <=> 4-Methyl-2-oxopentanoate + L-Glutamate (R01090, EC 2.6.1.42). Catalysed by branched-chain amino acid aminotransferase: 18102075, 7465551, 7467241, 7469663.

Other genes on the map:
* 18103637: glutamate synthase 1 [NADH], chloroplastic isoform X1 [K00264; EC 1.4.1.14]
* 7453835: glutamate synthase [NADH], amyloplastic isoform X1 [K00264; EC 1.4.1.14]

Modules complete in this genome:
* Lysine biosynthesis, DAP aminotransferase pathway, aspartate => lysine (M00527)
* Valine/isoleucine biosynthesis, pyruvate => valine / 2-oxobutanoate => isoleucine (M00019)
* Serine biosynthesis, glycerate-3P => serine (M00020)
* Cysteine biosynthesis, serine => cysteine (M00021)
* Shikimate pathway, phosphoenolpyruvate + erythrose-4P => chorismate (M00022)
* Tryptophan biosynthesis, chorismate => tryptophan (M00023)
* Histidine biosynthesis, PRPP => histidine (M00026)
* Ornithine biosynthesis, glutamate => ornithine (M00028)
* Tyrosine biosynthesis, chorismate => arogenate => tyrosine (M00040)
* Citrate cycle, first carbon oxidation, oxaloacetate => 2-oxoglutarate (M00010)
* Glycolysis, core module involving three-carbon compounds (M00002)
* PRPP biosynthesis, ribose-5P => PRPP (M00005)
* Pentose phosphate pathway, non-oxidative phase, fructose-6P => ribose-5P (M00007)
* Proline biosynthesis, glutamate => proline (M00015)
* Methionine biosynthesis, aspartate => homoserine => methionine (M00017)
* Threonine biosynthesis, aspartate => homoserine => threonine (M00018)
* Isoleucine biosynthesis, threonine => 2-oxobutanoate => isoleucine (M00570)
* Leucine biosynthesis, 2-oxoisovalerate => 2-oxoisocaproate (M00432)
* Arginine biosynthesis, ornithine => arginine (M00844)
* Phenylalanine biosynthesis, chorismate => arogenate => phenylalanine (M00910)
